Methane metabolism in Shigella flexneri 2a str. 301
Subsystem of 198214.7 (emmamglass/ProbioticsAndWomensHealth), a genome-scale metabolic model of Shigella flexneri 2a str. 301. It holds 12 reactions and 27 genes.
The model file names no subsystems; reactions are grouped by the subsystem or pathway that their identifiers have in BiGG, VMH, KEGG or MetaCyc, so a group may be only a fragment of its pathway.
Gene identifiers with a prefix, such as shal:SHALO_1293, appear to be sequence matches in KEGG and can belong to other species.

reaction | equation | compartment | EC | gene rule | PMID
rxn33380_c: carbon-monoxide,water:ferredoxin oxidoreductase | CO2 + Reducedferredoxin + 3 H+ <=> CO + Oxidizedferredoxin + H2O | cytosol | 1.2.7.4 | shal:SHALO_1293 or dhy:DESAM_22496 or dpi:BN4_20191 | -
rxn07849_c: rxn07849 | Formylmethanofuran + H2O <=> Formate + Methanofuran | cytosol | 1.2.99.5 | afu:AF_0433 | -
rxn38706_c: S-FORMYLGLUTATHIONE-HYDROLASE-RXN | S-Formylglutathione + H2O <=> GSH + Formate + H+ | cytosol | 3.1.2.12 | sfn:SFy_3176 or elf:LF82_3011 or erwi:GN242_06850 | -
rxn33750_c: Formate dehydrogenase (NADP+) | NADP + Formate => NADPH + CO2 | cytosol | 1.17.1.10, 1.2.1.43 | geo:Geob_1608 or cad:Curi_c16640 or dbr:Deba_1743 | -
rxn15964_c: 5,10-methylenetetrahydromethanopterin:glycine hydroxymethyltransferase | H4MPT + L-Serine <=> 5,10-Methylenetetrahydromethanopterin + H2O + Glycine | cytosol | 2.1.2.-, 2.1.2.1 | eco:b2551 or aji:C0Z10_10315 | -
rxn16238_c: L-glutamate:coenzyme gamma-F420-2 (ADP-forming) | Coenzyme F420 + ATP + L-Glutamate => 5-O-({[(2S)-1-{[(1S)-1-carboxylato-4-{[(1S)-1-carboxylato-4-{[(1S)-1,3-dicarboxylatopropyl]amino}-4-oxobutyl]amino}-4-oxobutyl]amino}-1-oxopropan-2-yl]oxy}phosphinato)-1-deoxy-1-(8-hydroxy-2,4-dioxo-2H-pyrimido[4,5-b]quinolin-3-id-10(4H)-yl)-D-ribitol + ADP + Phosphate + H+ | cytosol | 6.3.2.32 | cman:A9D14_02485 | -
rxn31335_c: Fructose-Bisphosphate Aldolase, Putative | Glycerone-phosphate + Glyceraldehyde3-phosphate <=> D-fructose-1,6-bisphosphate | cytosol | 4.1.2.13 | dov:DSCO28_33870 or eco:b2925 or sfl:SF2159 or has:Halsa_0384 | -
rxn31218_c: Fructose-1,6-Bisphosphatase, Putative / D-Fructose-1,6-Bisphosphate 1-Phosphohydrolase, Putative / Fbpase, Putative | D-fructose-1,6-bisphosphate + H2O <=> Phosphate + D-fructose-6-phosphate | cytosol | 3.1.3.11 | eco:b2930 or eco:b4232 or eoi:ECO111_3671 or eco:b3925 | -
rxn34257_c: Phosphofructokinase | ATP + D-fructose-6-phosphate <=> ADP + H+ + D-fructose-1,6-bisphosphate | cytosol | 2.7.1.11 | eco:b3916 or ece:Z2752 | -
rxn16235_c: (2S)-Lactyl-2-Diphospho-5'-Guanosine:7,8-Didemethyl-8-Hydroxy-5-Deazariboflavin Lactylphosphotransferase | 7,8-didemethyl-8-hydroxy-5-deazariboflavin + lactyl-(2)-diphospho-(5')-guanosine => 10-[(2S,3S,4R)-5-{[(1S)-1-carboxylatoethyl phosphonato]oxy}-2,3,4-trihydroxypentyl]-8-hydroxy- 2,4-dioxo-2H,3H,4H,10H-pyrimido[4,5-b]quinolin-3-ide + H+ + GMP | cytosol | 2.7.8.28 | mew:MSWAN_0206 | -
rxn06299_c: Hydrogen:Coenzyme F420 Oxidoreductase | H+ + Coenzyme F420 + H2 <=> Reduced coenzyme F420 | cytosol | 1.12.98.1 | rci:RCIA172 or daf:Desaf_1040 | -
rxn38970_c: RXN-2962 | S-(Hydroxymethyl)glutathione + NAD <=> NADH + H+ + S-Formylglutathione | cytosol | 1.-.-.-, 1.1.1.284 | pnl:PNK_1829 | -